469616.30 (emmamglass/PATHGENN): Cyanoamino acid metabolism
Organism: Fusobacterium mortiferum ATCC 9817
5 reactions and 4 genes.
The model file names no subsystems; reactions are grouped by the subsystem or pathway that their identifiers have in BiGG, VMH, KEGG or MetaCyc, so a group may be only a fragment of its pathway.
The model names genes by KEGG entries, such as fmo:C4N19_10815. These are probably homologs, not this organism's own genes.

1. alpha-Aminopropiononitrile aminohydrolase, EC 3.5.5.1
   alpha-Aminopropiononitrile + 2 H2O + H+ ⇌ D-Alanine + NH3  (cytosol)
   Genes: fmo:C4N19_10815

2. gamma-Amino-gamma-cyanobutanoate aminohydrolase, EC 3.5.5.1
   4-Amino-4-cyanobutanoic acid + 2 H2O ⇌ D-Glutamate + NH3  (cytosol)
   Genes: fmo:C4N19_10815

3. (R)-Prunasin beta-D-glucohydrolase, EC 3.2.1.118
   H2O + (R)-Prunasin ⇌ Mandelonitrile + ALPHA-D-GLUCOSE  (cytosol)
   Genes: salh:HMF8227_00894 or now:GBF35_11770

4. amygdalin beta-glucosidase, EC 3.2.1.117
   (R)-Prunasin + ALPHA-D-GLUCOSE ⇌ (R)-Amygdalin + H2O  (cytosol)
   Genes: salh:HMF8227_00894 or now:GBF35_11770

5. (5-Glutamyl)-peptide:amino-acid 5-glutamyltransferase, EC 2.3.2.2
   L-3-Cyanoalanine + L-Glutamate ⇌ gamma-Glutamyl-beta-cyanoalanine + H2O  (cytosol)
   Genes: hpaz:K756_11830